A KEGG organism pathway
Organism: Acinetobacter baumannii AB0057 (Prokaryotes > Bacteria > other Gammaproteobacteria > Acinetobacter)
The steps and any description are KEGG's general ones. This genome's genes are matched to them by orthology.

Genes
  AB57_3785: D-alanine--D-alanine ligase [K01921; EC 6.3.2.4]
  AB57_2513: alanine racemase [K01775; EC 5.1.1.1]
  AB57_0139: alanine racemase [K01775; EC 5.1.1.1]
  AB57_3653: UDP-N-acetylmuramoyl-tripeptide--D-alanyl-D-alanine ligase [K01929; EC 6.3.2.10]
  AB57_3652: phospho-N-acetylmuramoyl-pentapeptide-transferase [K01000; EC 2.7.8.13]
  AB57_3787: undecaprenyldiphospho-muramoylpentapeptide beta-N-acetylglucosaminyltransferase [K02563; EC 2.4.1.227]

The pathway described above: Vancomycin resistance - Acinetobacter baumannii AB0057
KEGG pathway abn01502
Class: Human Diseases > Drug resistance: antimicrobial
